AGORA2 Bacillus wiedmannii MM3: Glycine, serine, alanine, and threonine metabolism
Organism: Bacillus wiedmannii MM3
22 reactions and 38 genes.

1. aspartate kinase, irreversible
   L-aspartate + ATP => 4-Phospho-L-aspartate + ADP  (cytosol)
   Genes: 526971.3.2317.peg or 526971.3.4432.peg

2. aspartate-semialdehyde dehydrogenase, EC 1.2.1.11
   L-Aspartate 4-semialdehyde + Nicotinamide adenine dinucleotide phosphate + hydrogenphosphate <=> 4-Phospho-L-aspartate + proton + Nicotinamide adenine dinucleotide phosphate - reduced  (cytosol)
   Genes: 526971.3.4433_2.peg or 526971.3.685_2.peg

3. choline dehydrogenase, EC 1.1.1.-, 1.1.1.1
   Choline + Nicotinamide adenine dinucleotide => betaine aldehyde + proton + Nicotinamide adenine dinucleotide - reduced  (cytosol)
   Genes: BCERE0006_RS20685 or BCERE0006_RS10435 or BCERE0006_RS12900 or WP_000644613.1 or WP_000546079.1 or WP_000437353.1 or WP_001158511.1 or WP_000865795.1

4. L-Serine hydro-lyase (adding homocysteine)
   Hydrogen sulfide + L-serine => L-cysteine + Water  (cytosol)
   Genes: BCERE0006_RS20675

5. pro-D[c]:oxygen oxidoreductase (deaminating), EC 1.4.3.3
   O2 + D-proline => 1-pyrroline-2-carboxylate + Hydrogen peroxide + proton  (cytosol)
   Genes: BCERE0006_RS13010

6. Glycine Hydroxymethyltransferase, Reversible, EC 2.1.2.1
   L-serine + 5,6,7,8-Tetrahydrofolate <=> Glycine + Water + 5,10-Methylenetetrahydrofolate  (cytosol)
   Genes: 526971.3.299.peg

7. glycine-cleavage complex, EC 1.4.4.2
   Glycine + proton + Lipoylprotein => S-Aminomethyldihydrolipoylprotein + Carbon dioxide  (cytosol)
   Genes: BCERE0006_RS19915 or BCERE0006_RS19920

8. glycine cleavage complex, EC 2.1.2.10
   S-Aminomethyldihydrolipoylprotein + 5,6,7,8-Tetrahydrofolate => Dihydrolipolprotein + 5,10-Methylenetetrahydrofolate + Ammonium  (cytosol)
   Genes: (BCERE0006_RS23550 and BCERE0006_RS19925) or (WP_000088569.1 or BCERE0006_RS01375)

9. glycine-cleavage complex, EC 1.8.1.4
   Dihydrolipolprotein + Nicotinamide adenine dinucleotide => proton + Lipoylprotein + Nicotinamide adenine dinucleotide - reduced  (cytosol)
   Genes: (BCERE0006_RS23550 and unknown gene) or (BCERE0006_RS19915 and BCERE0006_RS23550 and BCERE0006_RS19920)

10. glycine C-acetyltransferase irreversible
   Acetyl-CoA + Glycine => L-2-amino-3-oxobutanoic acid + Coenzyme A  (cytosol)
   Genes: 526971.3.1106_4.peg

11. glycerate dehydrogenase, EC 1.1.1.29
   proton + 3-hydroxypyruvate + Nicotinamide adenine dinucleotide - reduced <=> D-glycerate + Nicotinamide adenine dinucleotide  (cytosol)
   Genes: (BCERE0006_RS05600 or BCERE0006_RS23430) or (BCERE0006_RS05600 or BCERE0006_RS23430) or (BCERE0006_RS05600 or BCERE0006_RS23430)

12. Glycerate dehydrogenase (NADP), EC 1.1.1.79, 1.1.1.81
   proton + 3-hydroxypyruvate + Nicotinamide adenine dinucleotide phosphate - reduced <=> D-glycerate + Nicotinamide adenine dinucleotide phosphate  (cytosol)
   Genes: (BCERE0006_RS23430 or BCERE0006_RS05600) or (BCERE0006_RS05600 or BCERE0006_RS23430)

13. homoserine dehydrogenase (NADH), EC 1.1.1.3
   L-homoserine + Nicotinamide adenine dinucleotide <=> L-Aspartate 4-semialdehyde + proton + Nicotinamide adenine dinucleotide - reduced  (cytosol)
   Genes: 526971.3.2470.peg or 526971.3.3166.peg or 526971.3.389.peg

14. homoserine dehydrogenase (NADPH), EC 1.1.1.3
   L-homoserine + Nicotinamide adenine dinucleotide phosphate <=> L-Aspartate 4-semialdehyde + proton + Nicotinamide adenine dinucleotide phosphate - reduced  (cytosol)
   Genes: 526971.3.2470.peg or 526971.3.3166.peg or 526971.3.389.peg

15. homoserine kinase, EC 2.7.1.39
   ATP + L-homoserine => ADP + proton + O-phosphonato-L-homoserine(2-)  (cytosol)
   Genes: 526971.3.2468_6.peg

16. Threonine Synthase, EC 4.2.3.1
   Water + O-phosphonato-L-homoserine(2-) => hydrogenphosphate + L-threonine  (cytosol)
   Genes: 526971.3.2469.peg

17. L-threonine dehydrogenase, EC 1.1.1.103
   Nicotinamide adenine dinucleotide + L-threonine => L-2-amino-3-oxobutanoic acid + proton + Nicotinamide adenine dinucleotide - reduced  (cytosol)
   Genes: 526971.3.1105.peg

18. L-Threonine Deaminase, EC 4.3.1.19
   L-threonine => 2-Oxobutanoate + Ammonium  (cytosol)
   Genes: 526971.3.2359_3.peg or 526971.3.3053_2.peg

19. 3-Phospho-D-glycerateNAD+ 2-oxidoreductase, EC 1.1.1.95
   3-Phospho-D-glycerate + Nicotinamide adenine dinucleotide <=> 3-phosphonatooxypyruvate(3-) + proton + Nicotinamide adenine dinucleotide - reduced  (cytosol)
   Genes: 526971.3.3863.peg

20. Phosphoserine Transaminase, EC 2.6.1.52
   3-phosphonatooxypyruvate(3-) + L-glutamate => 2-Oxoglutarate + O-Phospho-L-serine  (cytosol)
   Genes: 526971.3.3862_2.peg

21. sarcosine oxidase, EC 1.5.3.1
   Water + O2 + Sarcosine => formaldehyde + Glycine + Hydrogen peroxide  (cytosol)
   Genes: unknown gene and (BCERE0006_RS13025 or BCERE0006_RS13030)

22. d_Serine deaminase, EC 4.3.1.18
   D-serine => Ammonium + Pyruvate  (cytosol)
   Genes: BCERE0006_RS08075 or WP_000658361.1

Genes: 526971.3.4433_2.peg, 526971.3.685_2.peg, 526971.3.2317.peg, 526971.3.4432.peg, BCERE0006_RS20685, BCERE0006_RS10435, BCERE0006_RS12900, WP_000644613.1, WP_000546079.1, WP_000437353.1, WP_001158511.1, WP_000865795.1, BCERE0006_RS20675, BCERE0006_RS13010, BCERE0006_RS19915, BCERE0006_RS19920, BCERE0006_RS23550, BCERE0006_RS19925, WP_000088569.1, BCERE0006_RS01375, 526971.3.299.peg, 526971.3.1106_4.peg, BCERE0006_RS05600, BCERE0006_RS23430, 526971.3.2470.peg, 526971.3.3166.peg, 526971.3.389.peg, 526971.3.2468_6.peg, 526971.3.3863.peg, 526971.3.3862_2.peg, BCERE0006_RS13025, BCERE0006_RS13030, BCERE0006_RS08075, WP_000658361.1, 526971.3.1105.peg, 526971.3.2359_3.peg, 526971.3.3053_2.peg, 526971.3.2469.peg